Pathway: 2-Oxocarboxylic acid metabolism - Thermobifida halotolerans
KEGG pathway thao01210
Organism: Thermobifida halotolerans (Prokaryotes > Bacteria > Actinomycetota > Thermobifida)
Genes are placed on KEGG's reference pathway by orthology. The organism may not use every step.
Class: Pathway map

## Valine/isoleucine biosynthesis, pyruvate => valine / 2-oxobutanoate => isoleucine (module M00019, complete in this genome)
(1) Pyruvate => (S)-2-Acetolactate. (S)-2-Acetolactate + CO2 <=> 2 Pyruvate (R00226, EC 2.2.1.6). Catalysed by acetolactate synthase I/II/III large subunit: NI17_005005, NI17_013855, NI17_023890; acetolactate synthase I/III small subunit: ilvN (NI17_023895).
(2) (S)-2-Acetolactate <=> 3-Hydroxy-3-methyl-2-oxobutanoic acid (R05071, EC 1.1.1.86). Catalysed by ketol-acid reductoisomerase: ilvC (NI17_023900).
(3) 3-Hydroxy-3-methyl-2-oxobutanoic acid => (R)-2,3-Dihydroxy-3-methylbutanoate. (R)-2,3-Dihydroxy-3-methylbutanoate + NADP+ <=> 3-Hydroxy-3-methyl-2-oxobutanoic acid + NADPH + H+ (R04440, EC 1.1.1.86). Catalysed by ketol-acid reductoisomerase: ilvC.
- Alternative to steps 2-3: (S)-2-Acetolactate => (R)-2,3-Dihydroxy-3-methylbutanoate. (R)-2,3-Dihydroxy-3-methylbutanoate + NADP+ <=> (S)-2-Acetolactate + NADPH + H+ (R04439, EC 1.1.1.86). Catalysed by ketol-acid reductoisomerase: ilvC.
(4) (R)-2,3-Dihydroxy-3-methylbutanoate => 3-Methyl-2-oxobutanoic acid. (R)-2,3-Dihydroxy-3-methylbutanoate <=> 3-Methyl-2-oxobutanoic acid + H2O (R04441, EC 4.2.1.9). Catalysed by dihydroxy-acid dehydratase: ilvD (NI17_013720).
(5) 3-Methyl-2-oxobutanoic acid <=> L-Valine. L-Valine + 2-Oxoglutarate <=> 3-Methyl-2-oxobutanoic acid + L-Glutamate (R01214, EC 2.6.1.42). Catalysed by branched-chain amino acid aminotransferase: NI17_012970, NI17_023915.
(6) New starting compound: 2-Oxobutanoate => (S)-2-Aceto-2-hydroxybutanoate. Pyruvate + 2-Oxobutanoate <=> (S)-2-Aceto-2-hydroxybutanoate + CO2 (R08648, EC 2.2.1.6). Catalysed by acetolactate synthase I/II/III large subunit: NI17_005005, NI17_013855, NI17_023890; acetolactate synthase I/III small subunit: ilvN.
(7) (S)-2-Aceto-2-hydroxybutanoate <=> (R)-3-Hydroxy-3-methyl-2-oxopentanoate (R05069, EC 1.1.1.86). Catalysed by ketol-acid reductoisomerase: ilvC.
(8) (R)-3-Hydroxy-3-methyl-2-oxopentanoate => (R)-2,3-Dihydroxy-3-methylpentanoate. (R)-2,3-Dihydroxy-3-methylpentanoate + NADP+ <=> (R)-3-Hydroxy-3-methyl-2-oxopentanoate + NADPH + H+ (R05068, EC 1.1.1.86). Catalysed by ketol-acid reductoisomerase: ilvC.
(9) (R)-2,3-Dihydroxy-3-methylpentanoate => (S)-3-Methyl-2-oxopentanoic acid. (R)-2,3-Dihydroxy-3-methylpentanoate <=> (S)-3-Methyl-2-oxopentanoic acid + H2O (R05070, EC 4.2.1.9). Catalysed by dihydroxy-acid dehydratase: ilvD.
(10) (S)-3-Methyl-2-oxopentanoic acid <=> L-Isoleucine. L-Isoleucine + 2-Oxoglutarate <=> (S)-3-Methyl-2-oxopentanoic acid + L-Glutamate (R02199, EC 2.6.1.42). Catalysed by branched-chain amino acid aminotransferase: NI17_012970, NI17_023915.

## Citrate cycle, first carbon oxidation, oxaloacetate => 2-oxoglutarate (module M00010, complete in this genome)
(1) Oxaloacetate + Acetyl-CoA => Citrate. Citrate + CoA <=> Acetyl-CoA + H2O + Oxaloacetate (R00351, EC 2.3.3.1). Catalysed by citrate synthase: NI17_021635.
(2) Citrate => Isocitrate. Citrate <=> cis-Aconitate + H2O (R01325, EC 4.2.1.3). Catalysed by aconitate hydratase: NI17_011820. Then: Isocitrate <=> cis-Aconitate + H2O (R01900, EC 4.2.1.3). Catalysed by aconitate hydratase: NI17_011820. Alternatively: Citrate <=> Isocitrate (R01324, EC 4.2.1.3). Catalysed by aconitate hydratase: NI17_011820.
(3) Isocitrate => 2-Oxoglutarate. Isocitrate + NADP+ <=> Oxalosuccinate + NADPH + H+ (R01899, EC 1.1.1.42). Catalysed by isocitrate dehydrogenase: NI17_015760. Then: Oxalosuccinate <=> 2-Oxoglutarate + CO2 (R00268, EC 1.1.1.42). Catalysed by isocitrate dehydrogenase: NI17_015760. Alternatively: Isocitrate + NADP+ <=> 2-Oxoglutarate + CO2 + NADPH + H+ (R00267, EC 1.1.1.42). Catalysed by isocitrate dehydrogenase: NI17_015760.

## Ornithine biosynthesis, glutamate => ornithine (module M00028, complete in this genome)
(1) L-Glutamate => N-Acetyl-L-glutamate. Acetyl-CoA + L-Glutamate <=> CoA + N-Acetyl-L-glutamate (R00259, EC 2.3.1.1). Catalysed by amino-acid N-acetyltransferase: NI17_018230; glutamate N-acetyltransferase / amino-acid N-acetyltransferase: argJ (NI17_012655).
(2) N-Acetyl-L-glutamate => N-Acetyl-L-glutamate 5-phosphate. ATP + N-Acetyl-L-glutamate <=> ADP + N-Acetyl-L-glutamate 5-phosphate (R02649, EC 2.7.2.8). Catalysed by acetylglutamate kinase: argB (NI17_012650).
(3) N-Acetyl-L-glutamate 5-phosphate => N-Acetyl-L-glutamate 5-semialdehyde. N-Acetyl-L-glutamate 5-semialdehyde + Orthophosphate + NADP+ <=> N-Acetyl-L-glutamate 5-phosphate + NADPH + H+ (R03443, EC 1.2.1.38). Catalysed by N-acetyl-gamma-glutamyl-phosphate reductase: NI17_012660.
(4) N-Acetyl-L-glutamate 5-semialdehyde => N-Acetylornithine. N-Acetylornithine + 2-Oxoglutarate <=> N-Acetyl-L-glutamate 5-semialdehyde + L-Glutamate (R02283, EC 2.6.1.11). Catalysed by acetylornithine/N-succinyldiaminopimelate aminotransferase: NI17_012645.
(5) N-Acetylornithine => L-Ornithine. N-Acetylornithine + L-Glutamate <=> L-Ornithine + N-Acetyl-L-glutamate (R02282, EC 2.3.1.35). Catalysed by glutamate N-acetyltransferase / amino-acid N-acetyltransferase: argJ.

## Leucine biosynthesis, 2-oxoisovalerate => 2-oxoisocaproate (module M00432, complete in this genome)
(1) 3-Methyl-2-oxobutanoic acid + Acetyl-CoA => alpha-Isopropylmalate. alpha-Isopropylmalate + CoA <=> Acetyl-CoA + 3-Methyl-2-oxobutanoic acid + H2O (R01213, EC 2.3.3.13). Catalysed by 2-isopropylmalate synthase: leuA (NI17_001385), NI17_008660, NI17_023920.
(2) alpha-Isopropylmalate => (2R,3S)-3-Isopropylmalate. alpha-Isopropylmalate <=> 2-Isopropylmaleate + H2O (R03968, EC 4.2.1.33). Catalysed by 3-isopropylmalate/(R)-2-methylmalate dehydratase large subunit: leuC (NI17_000060); 3-isopropylmalate/(R)-2-methylmalate dehydratase small subunit: leuD (NI17_000065). Then: (2R,3S)-3-Isopropylmalate <=> 2-Isopropylmaleate + H2O (R04001, EC 4.2.1.33). Catalysed by 3-isopropylmalate/(R)-2-methylmalate dehydratase large subunit: leuC; 3-isopropylmalate/(R)-2-methylmalate dehydratase small subunit: leuD.
(3) (2R,3S)-3-Isopropylmalate => 4-Methyl-2-oxopentanoate. (2R,3S)-3-Isopropylmalate + NAD+ <=> (2S)-2-Isopropyl-3-oxosuccinate + NADH + H+ (R04426, EC 1.1.1.85). Catalysed by 3-isopropylmalate dehydrogenase: NI17_023910. Then: 4-Methyl-2-oxopentanoate + CO2 <=> (2S)-2-Isopropyl-3-oxosuccinate (R01652). Non-enzymatic.

## Ectoine biosynthesis, aspartate => ectoine (module M00033, complete in this genome)
(1) L-Aspartate => 4-Phospho-L-aspartate. ATP + L-Aspartate <=> ADP + 4-Phospho-L-aspartate (R00480, EC 2.7.2.4). Catalysed by aspartate kinase: NI17_020320.
(2) 4-Phospho-L-aspartate => L-Aspartate 4-semialdehyde. L-Aspartate 4-semialdehyde + Orthophosphate + NADP+ <=> 4-Phospho-L-aspartate + NADPH + H+ (R02291, EC 1.2.1.11). Catalysed by aspartate-semialdehyde dehydrogenase: NI17_020315.
(3) L-Aspartate 4-semialdehyde => L-2,4-Diaminobutanoate. L-Glutamate + L-Aspartate 4-semialdehyde <=> 2-Oxoglutarate + L-2,4-Diaminobutanoate (R06977, EC 2.6.1.76). Catalysed by diaminobutyrate-2-oxoglutarate transaminase: ectB (NI17_022000).
(4) L-2,4-Diaminobutanoate => N(gamma)-Acetyldiaminobutyrate. L-2,4-Diaminobutanoate + Acetyl-CoA <=> N(gamma)-Acetyldiaminobutyrate + CoA (R06978, EC 2.3.1.178). Catalysed by L-2,4-diaminobutyric acid acetyltransferase: ectA (NI17_021995).
(5) N(gamma)-Acetyldiaminobutyrate => Ectoine. N(gamma)-Acetyldiaminobutyrate <=> H2O + Ectoine (R06979, EC 4.2.1.108). Catalysed by L-ectoine synthase: NI17_022005.

## Isoleucine biosynthesis, pyruvate => 2-oxobutanoate (module M00535, partly present)
(1) Pyruvate => (R)-2-Methylmalate. Reaction R07399. No gene is listed for this step.
(2) (R)-2-Methylmalate => 2-Methylmaleate. (R)-2-Methylmalate <=> 2-Methylmaleate + H2O (R03896, EC 4.2.1.35). Catalysed by 3-isopropylmalate/(R)-2-methylmalate dehydratase large subunit: leuC; 3-isopropylmalate/(R)-2-methylmalate dehydratase small subunit: leuD.
(3) 2-Methylmaleate => D-erythro-3-Methylmalate. 2-Methylmaleate + H2O <=> D-erythro-3-Methylmalate (R03898, EC 4.2.1.35). Catalysed by 3-isopropylmalate/(R)-2-methylmalate dehydratase large subunit: leuC; 3-isopropylmalate/(R)-2-methylmalate dehydratase small subunit: leuD.
(4) D-erythro-3-Methylmalate => 2-Oxobutanoate. 2-Oxobutanoate + CO2 + NADH + H+ <=> D-erythro-3-Methylmalate + NAD+ (R00994, EC 1.1.1.85). Catalysed by 3-isopropylmalate dehydrogenase: NI17_023910.

## Further reactions
- Links 2-Oxoglutarate + L-Phenylalanine and L-Glutamate + Phenylpyruvate. L-Phenylalanine + 2-Oxoglutarate <=> Phenylpyruvate + L-Glutamate (R00694, EC 2.6.1.1). Catalysed by aspartate aminotransferase: NI17_014040, NI17_016295.
- Links 2-Oxoglutarate + L-Tyrosine and L-Glutamate + 3-(4-Hydroxyphenyl)pyruvate. L-Tyrosine + 2-Oxoglutarate <=> 3-(4-Hydroxyphenyl)pyruvate + L-Glutamate (R00734, EC 2.6.1.1). Catalysed by aspartate aminotransferase: NI17_014040, NI17_016295.
- 2-Oxoglutarate => Succinyl-CoA. 2 Reduced ferredoxin + Succinyl-CoA + CO2 + 2 H+ <=> 2 Oxidized ferredoxin + 2-Oxoglutarate + CoA (R01197, EC 1.2.7.11, 1.2.7.3). Catalysed by 2-oxoglutarate/2-oxoacid ferredoxin oxidoreductase subunit alpha: NI17_016390; 2-oxoglutarate/2-oxoacid ferredoxin oxidoreductase subunit beta: NI17_016395.
- 2-Oxoglutarate => Succinyl-CoA. 2-Oxoglutarate + CoA + NAD+ <=> Succinyl-CoA + CO2 + NADH + H+ (R08549, EC 1.2.1.105). Catalysed by dihydrolipoyl dehydrogenase: lpdA (NI17_002360); multifunctional 2-oxoglutarate metabolism enzyme: NI17_023645.
- 2-Oxoadipate => Glutaryl-CoA. 2-Oxoadipate + CoA + NAD+ <=> Glutaryl-CoA + CO2 + NADH + H+ (R01933, EC 1.2.1.-). Catalysed by dihydrolipoyl dehydrogenase: lpdA.
- 2-Oxoadipate <=> L-2-Aminoadipate. L-2-Aminoadipate + 2-Oxoglutarate <=> 2-Oxoadipate + L-Glutamate (R01939, EC 2.6.1.39). Catalysed by 2-aminoadipate transaminase: NI17_006170.
- Pyruvate => Acetyl-CoA. Pyruvate + CoA + NAD+ <=> Acetyl-CoA + CO2 + NADH + H+ (R00209, EC 1.2.1.104). Catalysed by pyruvate dehydrogenase E1 component subunit alpha: pdhA (NI17_019405); pyruvate dehydrogenase E1 component subunit beta: NI17_019410; dihydrolipoyl dehydrogenase: lpdA; pyruvate dehydrogenase E2 component (dihydrolipoyllysine-residue acetyltransferase): sucB (NI17_002355), NI17_019415.
- Pyruvate => Acetyl-CoA. 2 Reduced ferredoxin + Acetyl-CoA + CO2 + 2 H+ <=> 2 Oxidized ferredoxin + Pyruvate + CoA (R01196, EC 1.2.7.11). Catalysed by 2-oxoglutarate/2-oxoacid ferredoxin oxidoreductase subunit alpha: NI17_016390; 2-oxoglutarate/2-oxoacid ferredoxin oxidoreductase subunit beta: NI17_016395.
- 3-Methyl-2-oxobutanoic acid => 2-Methylpropanoyl-CoA. 3-Methyl-2-oxobutanoic acid + CoA + NAD+ <=> 2-Methylpropanoyl-CoA + CO2 + NADH + H+ (R01210, EC 1.2.1.25). Catalysed by 2-oxoisovalerate dehydrogenase E1 component subunit alpha: pdhA (NI17_021270); 2-oxoisovalerate dehydrogenase E1 component subunit beta: NI17_021275; dihydrolipoyl dehydrogenase: lpdA; 2-oxoisovalerate dehydrogenase E2 component (dihydrolipoyl transacylase): NI17_021280.
- 2-Oxobutanoate <=> (S)-2-Aminobutanoate. (S)-2-Aminobutanoate + 2-Oxoglutarate <=> 2-Oxobutanoate + L-Glutamate (R10991, EC 2.6.1.42). Catalysed by branched-chain amino acid aminotransferase: NI17_012970, NI17_023915.
- (S)-3-Methyl-2-oxopentanoic acid => (S)-2-Methylbutanoyl-CoA. (S)-3-Methyl-2-oxopentanoic acid + CoA + NAD+ <=> (S)-2-Methylbutanoyl-CoA + CO2 + NADH + H+ (R03171, EC 1.2.1.25). Catalysed by 2-oxoisovalerate dehydrogenase E1 component subunit alpha: pdhA; 2-oxoisovalerate dehydrogenase E1 component subunit beta: NI17_021275; dihydrolipoyl dehydrogenase: lpdA; 2-oxoisovalerate dehydrogenase E2 component (dihydrolipoyl transacylase): NI17_021280.
- Oxaloacetate <=> L-Aspartate. L-Aspartate + 2-Oxoglutarate <=> Oxaloacetate + L-Glutamate (R00355, EC 2.6.1.1). Catalysed by aspartate aminotransferase: NI17_014040, NI17_016295.
- alpha-Isopropylmalate => (2R,3S)-3-Isopropylmalate. (2R,3S)-3-Isopropylmalate <=> alpha-Isopropylmalate (R10170, EC 4.2.1.33). Catalysed by 3-isopropylmalate/(R)-2-methylmalate dehydratase large subunit: leuC; 3-isopropylmalate/(R)-2-methylmalate dehydratase small subunit: leuD.
- (2R,3S)-3-Isopropylmalate => 4-Methyl-2-oxopentanoate. (2R,3S)-3-Isopropylmalate + NAD+ <=> 4-Methyl-2-oxopentanoate + CO2 + NADH + H+ (R10052, EC 1.1.1.85). Catalysed by 3-isopropylmalate dehydrogenase: NI17_023910.
- 4-Methyl-2-oxopentanoate <=> L-Leucine. L-Leucine + 2-Oxoglutarate <=> 4-Methyl-2-oxopentanoate + L-Glutamate (R01090, EC 2.6.1.42). Catalysed by branched-chain amino acid aminotransferase: NI17_012970, NI17_023915.
- 4-Methyl-2-oxopentanoate => 3-Methylbutanoyl-CoA. 4-Methyl-2-oxopentanoate + CoA + NAD+ <=> 3-Methylbutanoyl-CoA + CO2 + NADH + H+ (R01651, EC 1.2.1.25). Catalysed by 2-oxoisovalerate dehydrogenase E1 component subunit alpha: pdhA; 2-oxoisovalerate dehydrogenase E1 component subunit beta: NI17_021275; dihydrolipoyl dehydrogenase: lpdA; 2-oxoisovalerate dehydrogenase E2 component (dihydrolipoyl transacylase): NI17_021280.
- L-Alanine <=> Pyruvate. L-Alanine + Glyoxylate <=> Pyruvate + Glycine (R00369, EC 2.6.1.-). Catalysed by 2-aminoadipate transaminase: NI17_006170.
- 2-(2'-Methylthio)ethylmalic acid <=> 3-(2'-Methylthio)ethylmalic acid (R08620, EC 4.2.1.170). Catalysed by 3-isopropylmalate/(R)-2-methylmalate dehydratase large subunit: leuC.
- Links 2-Oxo-5-methylthiopentanoic acid and Homomethionine. 2-Oxo-5-methylthiopentanoic acid + L-Amino acid <=> Homomethionine + 2-Oxo acid (R08622, EC 2.6.1.-). Catalysed by branched-chain amino acid aminotransferase: NI17_012970, NI17_023915.
- 2-(3'-Methylthio)propylmalic acid <=> 3-(3'-Methylthio)propylmalic acid (R08624, EC 4.2.1.170). Catalysed by 3-isopropylmalate/(R)-2-methylmalate dehydratase large subunit: leuC.
- Links 2-Oxo-6-methylthiohexanoic acid and Dihomomethionine. 2-Oxo-6-methylthiohexanoic acid + L-Amino acid <=> Dihomomethionine + 2-Oxo acid (R08626, EC 2.6.1.-). Catalysed by branched-chain amino acid aminotransferase: NI17_012970, NI17_023915.
- 2-(4'-Methylthio)butylmalic acid <=> 3-(4'-Methylthio)butylmalic acid (R08628, EC 4.2.1.170). Catalysed by 3-isopropylmalate/(R)-2-methylmalate dehydratase large subunit: leuC.
- 2-(5'-Methylthio)pentylmalic acid <=> 3-(5'-Methylthio)pentylmalic acid (R08634, EC 4.2.1.170). Catalysed by 3-isopropylmalate/(R)-2-methylmalate dehydratase large subunit: leuC.
- 2-(6'-Methylthio)hexylmalic acid <=> 3-(6'-Methylthio)hexylmalic acid (R08641, EC 4.2.1.170). Catalysed by 3-isopropylmalate/(R)-2-methylmalate dehydratase large subunit: leuC.
- 2-(7'-Methylthio)heptylmalic acid <=> 3-(7'-Methylthio)heptylmalic acid (R08645, EC 4.2.1.170). Catalysed by 3-isopropylmalate/(R)-2-methylmalate dehydratase large subunit: leuC.

## Modules complete in this genome
- Valine/isoleucine biosynthesis, pyruvate => valine / 2-oxobutanoate => isoleucine (M00019)
- Ornithine biosynthesis, glutamate => ornithine (M00028)
- Ectoine biosynthesis, aspartate => ectoine (M00033)
- Citrate cycle, first carbon oxidation, oxaloacetate => 2-oxoglutarate (M00010)
- Citrate cycle, second carbon oxidation, 2-oxoglutarate => oxaloacetate (M00011)
- Leucine biosynthesis, 2-oxoisovalerate => 2-oxoisocaproate (M00432)
- Pyruvate oxidation, pyruvate => acetyl-CoA (M00307)
